One subsystem of The Consensus Genome-Scale Metabolic Model of Yeast (vttresearch/Comp2GPR), a genome-scale metabolic model of Saccharomyces cerevisiae S288C: 31 reactions and 37 genes.

- 5'-S-methyl-5'-thioadenosine + phosphate => adenine + S-methyl-5-thio-alpha-D-ribose 1-phosphate in the cytoplasm. 5'-methylthioadenosine phosphorylase (EC 2.4.2.28), encoded by MEU1 [YLR017W]. PMID 14506228.
- S-methyl-5-thio-alpha-D-ribose 1-phosphate <=> S-methyl-5-thio-D-ribulose 1-phosphate in the cytoplasm. 5-methylthioribose-1-phosphate isomerase, encoded by MRI1 [YPR118W]. PMID 14506228.
- S-methyl-5-thio-D-ribulose 1-phosphate => 5-(methylsulfanyl)-2,3-dioxopentyl phosphate + H2O in the cytoplasm. 5-methylthio-5-deoxy-D-ribulose 1-phosphate dehydratase, encoded by MDE1 [YJR024C]. PMID 14506228. MetaNetX ID curated (PR #220)
- 5-(methylsulfanyl)-2,3-dioxopentyl phosphate + 3 H2O => 4-methylthio-2-oxobutanoate + formate + 6 H+ + phosphate in the cytoplasm. 2,3-diketo-5-methylthio-1-phosphopentane degradation reaction (EC 1.13.11.54, 3.1.3.77), encoded by UTR4 [YEL038W] and ADI1 [YMR009W]. PMID 14506228.
- 4-methylthio-2-oxobutanoate + L-glutamate => 2-oxoglutarate + L-methionine in the cytoplasm. 2-keto-4-methylthiobutyrate transamination, encoded by BAT1 [YHR208W] or BAT2 [YJR148W] or ARO8 [YGL202W] or ARO9 [YHR137W]. PMID 14506228.
- 2-oxobutanoate + L-glutamate <=> 2-oxoglutarate + 2-aminobutanoate in the cytoplasm. 2-aminobutanoate:2-oxoglutarate aminotransferase (EC 2.6.1.42), no gene assigned. added after the Biolog update (PR #149); 2-aminobutanoate_N Source
- ATP + H2O + L-methionine => diphosphate + phosphate + S-adenosyl-L-methionine in the cytoplasm. methionine adenosyltransferase (EC 2.5.1.6), encoded by SAM1 [YLR180W] or SAM2 [YDR502C]. PMID 194884.
- 2-(3-amino-3-carboxypropyl)-L-histidine + S-adenosyl-L-methionine => 2-[3-carboxy-3-(methylammonio)propyl]-L-histidine + H+ + S-adenosyl-L-homocysteine in the cytoplasm. diphthine synthase (EC 2.1.1.314), encoded by DPH5 [YLR172C]. PMID 1508200.
- H2O + S-adenosyl-L-homocysteine => adenosine + L-homocysteine in the cytoplasm. adenosylhomocysteinase (EC 3.3.1.1), encoded by SAH1 [YER043C]. PMID 15556636.
- 5-methyltetrahydropteroyltri-L-glutamic acid + L-homocysteine => L-methionine + tetrahydropteroyltri-L-glutamic acid in the cytoplasm. 5-methyltetrahydropteroyltriglutamate-homocysteine S-methyltransferase (EC 2.1.1.14), encoded by MET6 [YER091C]. PMID 3542720.
- H2O + L-methionine + TRX1 disulphide <=> H+ + TRX1 + L-methionine (S)-S-oxide in the cytoplasm. L-methionine:thioredoxin-disulfide S-oxidoreductase (EC 1.8.4.11), encoded by MXR1 [YER042W]. added after new annotation (PR #142) | alternative MetaNetX ID MNXR139547 (PR #220) | model.S(601,3553) curated (PR #222)
- H2O + L-methionine + TRX1 disulphide <=> H+ + TRX1 + L-Methionine S-oxide in the cytoplasm. L-methionine:oxidized-thioredoxin S-oxidoreductase (EC 1.8.4.14), encoded by YKL069W. added after new annotation (PR #142) | model.S(601,3569) curated (PR #222)
- H2O + N(alpha)-acetyl-L-methionine <=> acetate + L-methionine in the cytoplasm. N-Acyl-Aliphatic-L-Amino Acid Amidohydrolase (EC 3.5.1.14), no gene assigned. added after the Biolog update (PR #149); N(alpha)-acetyl-L-methionine_S Source
- L-homocysteine + S-adenosyl-L-methionine => H+ + L-methionine + S-adenosyl-L-homocysteine in the cytoplasm. homocysteine S-methyltransferase (EC 2.1.1.10), encoded by MHT1 [YLL062C] or SAM4 [YPL273W]. PMID 11013242.
- 5-methyltetrahydrofolate + L-homocysteine => L-methionine + THF in the cytoplasm. methionine synthase (EC 2.1.1.14), encoded by MET6 [YER091C]. PMID 16083849. model.S(601,584) curated (PR #222)
- hydrogen sulfide + O-succinyl-L-homoserine <=> L-homocysteine + succinate in the cytoplasm. O4-succinyl-L-homoserine:hydrogen sulfide S-(3-amino-3-carboxypropyl)transferase; O-succinyl-L-homoserine succinate-lyase (adding hydrogen sulfide) (EC 2.5.1.-, 2.5.1.48), encoded by STR2 [YJR130C] or HSU1 [YLL058W] or YML082W. added after the Biolog update (PR #149); rhea:27826;L-methionine_N Source
- O-acetyl-L-serine + hydrogen sulfide <=> acetate + L-cysteine in the mitochondrion. O3-acetyl-L-serine:hydrogen-sulfide 2-amino-2-carboxyethyltransferase; O3-acetyl-L-serine acetate-lyase (adding hydrogen sulfide) (EC 2.5.1.47), encoded by MCY1 [YGR012W]. added after new annotation (PR #142)
- H2O + O-succinyl-L-homoserine => 2-oxobutanoate + ammonium + H+ + succinate in the cytoplasm. O-Succinyl-L-homoserine succinate-lyase (deaminating; 2-oxobutanoate-forming) (EC 2.5.1.48), encoded by HSU1 [YLL058W] or YML082W. added after new annotation (PR #142) | rxnDirection curated (PR #227)
- S-sulfanyl-[L-cysteine desulfurase] + [disordered-form [Fe-S] cluster scaffold protein] => S-sulfanyl-[cysteine desulfurase]-[disordered-form scaffold protein] complex in the mitochondrion. Iron sulfur cluster assembly protein 2, mitochondrial (Iron sulfur cluster scaffold protein 2), encoded by (NFS1 [YCL017C] and ACP1 [YKL192C] and ISU1 [YPL135W] and YFH1 [YDL120W] and YAH1 [YPL252C] and ISD11 [YER048W-A]) or ISU2 [YOR226C]. added after new annotation (PR #142)
- H2O + 3-sulfino-L-alanine => H+ + L-alanine + sulphite in the cytoplasm. 3-Sulfino-L-alanine 4-carboxy-lyase (EC 3.13.1.-), no gene assigned. added after the Biolog update (PR #149); rhea:28278;3-sulfino-L-alanine_S Source | model.S(601,3735) curated (PR #222)
- CoA + H+ + N-acetyl-L-cysteine <=> acetyl-CoA + L-cysteine in the cytoplasm. Amino-Acid N-Acetyltransferase, no gene assigned. added after the Biolog update (PR #149); bigg:RE2223M;N-acetyl-L-cysteine_S Source
- acetyl-CoA + L-homoserine => CoA + O-acetyl-L-homoserine in the cytoplasm. homoserine O-trans-acetylase (EC 2.3.1.31), encoded by MET2 [YNL277W]. PMID 16232856.
- L-cysteine + O-acetyl-L-homoserine => acetate + H+ + L-cystathionine in the cytoplasm. cystathionine gamma-synthase (EC 2.5.1.48), encoded by STR2 [YJR130C]. PMID 10821189.
- H2O + L-cystathionine => ammonium + L-homocysteine + pyruvate in the cytoplasm. cystathionine b-lyase (EC 4.4.1.8), encoded by IRC7 [YFR055W] or STR3 [YGL184C]. PMID 10922376.
- H2O + L-cystathionine => 2-oxobutanoate + ammonium + L-cysteine in the cytoplasm. cystathionine g-lyase (EC 4.4.1.1), encoded by CYS3 [YAL012W]. PMID 1577698.
- L-cysteine + O-succinyl-L-homoserine => H+ + L-cystathionine + succinate in the cytoplasm. O-succinylhomoserine lyase (L-cysteine) (EC 4.4.1.1), encoded by HSU1 [YLL058W] or YML082W or CYS3 [YAL012W]. PMID 8511969.
- methanethiol + O-acetyl-L-homoserine => acetate + H+ + L-methionine in the cytoplasm. O-acetylhomoserine (thiol)-lyase (EC 2.5.1.47, 2.5.1.49), encoded by MET17 [YLR303W]. PMID 15042590.
- hydrogen sulfide + O-acetyl-L-homoserine => acetate + L-homocysteine in the cytoplasm. O-acetylhomoserine (thiol)-lyase (EC 2.5.1.47, 2.5.1.49), encoded by MET17 [YLR303W]. PMID 15042590. model.S(601,655) curated (PR #222)
- acetyl-CoA + L-serine => CoA + O-acetyl-L-serine in the cytoplasm. serine O-acetyltransferase, encoded by ARD1 [YHR013C] and NAT1 [YDL040C] and NAT5 [YOR253W]. PMID 8335636.
- hydrogen sulfide + O-acetyl-L-serine => acetate + L-cysteine in the cytoplasm. cysteine synthase (EC 2.5.1.47, 2.5.1.49), encoded by MET17 [YLR303W]. PMID 21623372, 7765825. Regulatory role only Closed in the default model.
- H2O + L-cysteate => ammonium + H+ + pyruvate + sulphite in the cytoplasm. L-cysteate bisulfite-lyase (deaminating) (EC 4.4.1.25), no gene assigned. added after the Biolog update (PR #149); rhea:13441;L-cysteate_S Source | model.S(601,3772) curated (PR #222)

Genes: UTR4, ADI1, BAT1, BAT2, ARO8, ARO9, MEU1, MET6, MDE1, MRI1, SAH1, IRC7, STR3, CYS3, STR2, MET17, DPH5, MHT1, SAM4, MET2, SAM1, SAM2, HSU1, YML082W, ARD1, NAT1, NAT5, MXR1, YKL069W, MCY1, NFS1, ACP1, ISU1, YFH1, YAH1, ISD11, ISU2

Subsystem: Cysteine and methionine metabolism